pyruvate fermentation to (R)-acetoin II in an organism or community that the file does not name
Subsystem of miBC2022_Anaerocaecibacter_muris_CLA_AA_M11-draft (thh32/MiMiC2), a genome-scale metabolic model of an organism or community that the file does not name. It holds 7 reactions and 1 gene.

1. pyruvate:pyruvate acetaldehydetransferase (decarboxylating) (rxn00003_c0), EC 2.2.1.6, 4.1.3.18
   2 Pyruvate + H+ => CO2 + ALCTT  (cytosol)
   Genes: NODE_2_length_399085_cov_448.486211_99042_97408

2. 2-Acetolactate pyruvate-lyase (carboxylating) (rxn02185_c0), EC 2.2.1.6, 4.1.3.18
   ALCTT + TPP <=> Pyruvate + 2-Hydroxyethyl-ThPP  (cytosol)
   Genes: NODE_2_length_399085_cov_448.486211_99042_97408

3. pyruvate:thiamin diphosphate acetaldehydetransferase (decarboxylating) (rxn00011_c0), EC 2.2.1.6, 4.1.3.18
   Pyruvate + H+ + TPP => CO2 + 2-Hydroxyethyl-ThPP  (cytosol)
   Genes: NODE_2_length_399085_cov_448.486211_99042_97408

4. (S)-2-Aceto-2-hydroxybutanoate pyruvate-lyase (carboxylating) (rxn03194_c0), EC 2.2.1.6, 4.1.3.18
   2-Hydroxyethyl-ThPP + 2-Oxobutyrate <=> TPP + 2-Aceto-2-hydroxybutanoate  (cytosol)
   Genes: NODE_2_length_399085_cov_448.486211_99042_97408

5. (S)-2-Acetolactate pyruvate-lyase (carboxylating) (rxn15491_c0), EC 2.2.1.6, 4.1.3.18
   TPP + (2S)-2-hydroxy-2-methyl-3-oxobutanoate <=> Pyruvate + 2-Hydroxyethyl-ThPP  (cytosol)
   Genes: NODE_2_length_399085_cov_448.486211_99042_97408

6. pyruvate:2-oxobutanoate acetaldehydetransferase (decarboxylating) (rxn08043_c0), EC 2.2.1.6, 4.1.3.18
   Pyruvate + H+ + 2-Oxobutyrate => CO2 + 2-Aceto-2-hydroxybutanoate  (cytosol)
   Genes: NODE_2_length_399085_cov_448.486211_99042_97408

7. pyruvate:pyruvate acetaldehydetransferase (decarboxylating) (rxn15021_c0), EC 2.2.1.6, 4.1.3.18
   2 Pyruvate + H+ => CO2 + (2S)-2-hydroxy-2-methyl-3-oxobutanoate  (cytosol)
   Genes: NODE_2_length_399085_cov_448.486211_99042_97408